Pathway: Nucleotide metabolism - Serratia ureilytica
KEGG pathway suri01232
Organism: Serratia ureilytica (Prokaryotes > Bacteria > Enterobacteria > Serratia)
Derived from the reference map by orthology, which does not show that the pathway is active here.
Class: Pathway map

Deoxyribonucleotide biosynthesis, ADP/GDP/CDP/UDP => dATP/dGTP/dCTP/dUTP (module M00053, complete in this genome):
1. ADP => dADP. dADP + Thioredoxin disulfide + H2O <=> Thioredoxin + ADP (R02017, EC 1.17.4.1). Catalysed by ribonucleoside-diphosphate reductase alpha chain: nrdE (J0X03_04800), nrdA (J0X03_07135); ribonucleoside-diphosphate reductase beta chain: nrdF (J0X03_04795), nrdB (J0X03_07130).
2. dADP <=> dATP. ATP + dADP <=> ADP + dATP (R01137, EC 2.7.4.6). Catalysed by nucleoside-diphosphate kinase: ndk (J0X03_05295).
3. New starting compound: GDP => dGDP. dGDP + Thioredoxin disulfide + H2O <=> GDP + Thioredoxin (R02019, EC 1.17.4.1). Catalysed by ribonucleoside-diphosphate reductase alpha chain: nrdE, nrdA; ribonucleoside-diphosphate reductase beta chain: nrdF, nrdB.
4. dGDP <=> dGTP. ATP + dGDP <=> ADP + dGTP (R01857, EC 2.7.4.6). Catalysed by nucleoside-diphosphate kinase: ndk.
5. New starting compound: CDP => dCDP. dCDP + Thioredoxin disulfide + H2O <=> Thioredoxin + CDP (R02024, EC 1.17.4.1). Catalysed by ribonucleoside-diphosphate reductase alpha chain: nrdE, nrdA; ribonucleoside-diphosphate reductase beta chain: nrdF, nrdB.
6. dCDP <=> dCTP. ATP + dCDP <=> ADP + dCTP (R02326, EC 2.7.4.6). Catalysed by nucleoside-diphosphate kinase: ndk.
7. New starting compound: UDP <=> dUDP. dUDP + Thioredoxin disulfide + H2O <=> Thioredoxin + UDP (R02018, EC 1.17.4.1). Catalysed by ribonucleoside-diphosphate reductase alpha chain: nrdE, nrdA; ribonucleoside-diphosphate reductase beta chain: nrdF, nrdB.
8. dUDP <=> dUTP. ATP + dUDP <=> ADP + dUTP (R02331, EC 2.7.4.6). Catalysed by nucleoside-diphosphate kinase: ndk.

Pyrimidine deoxyribonucleotide biosynthesis, UDP => dTTP (module M00938, complete in this genome):
1. UDP <=> dUDP. Reaction R02018 (nrdE, nrdA, nrdF, nrdB), as in step 7 of module M00053.
2. dUDP <=> dUTP. Reaction R02331 (ndk), as in step 8 of module M00053.
3. dUTP => dUMP. dUTP + H2O <=> dUMP + Diphosphate (R02100, EC 3.6.1.23). Catalysed by dUTP diphosphatase: dut (J0X03_00140).
4. dUMP => dTMP. dUMP + 5,10-Methylenetetrahydrofolate <=> Dihydrofolate + dTMP (R02101, EC 2.1.1.45). Catalysed by thymidylate synthase: thyA (J0X03_04270).
5. dTMP => dTDP. ATP + dTMP <=> ADP + dTDP (R02094, EC 2.7.4.9). Catalysed by dTMP kinase: J0X03_14385.
6. dTDP <=> dTTP. ATP + dTDP <=> ADP + dTTP (R02093, EC 2.7.4.6). Catalysed by nucleoside-diphosphate kinase: ndk.

Guanine ribonucleotide biosynthesis, IMP => GDP,GTP (module M00050, complete in this genome):
1. IMP => Xanthosine 5'-phosphate. IMP + NAD+ + H2O <=> Xanthosine 5'-phosphate + NADH + H+ (R01130, EC 1.1.1.205). Catalysed by IMP dehydrogenase: guaB (J0X03_05380).
2. Xanthosine 5'-phosphate => GMP. ATP + Xanthosine 5'-phosphate + Ammonia <=> AMP + Diphosphate + GMP (R01230, EC 6.3.5.2). Catalysed by GMP synthase (glutamine-hydrolysing): J0X03_02715, guaA (J0X03_05385), J0X03_11160. Alternatively: ATP + Xanthosine 5'-phosphate + L-Glutamine + H2O <=> AMP + Diphosphate + GMP + L-Glutamate (R01231, EC 6.3.5.2). Catalysed by GMP synthase (glutamine-hydrolysing): J0X03_02715, guaA, J0X03_11160.
3. GMP <=> GDP. ATP + GMP <=> ADP + GDP (R00332, EC 2.7.4.8). Catalysed by guanylate kinase: gmk (J0X03_00095).
4. GDP <=> GTP. ATP + GDP <=> ADP + GTP (R00330, EC 2.7.4.6). Catalysed by nucleoside-diphosphate kinase: ndk.

Pyrimidine ribonucleotide biosynthesis, UMP => UDP/UTP,CDP/CTP (module M00052, complete in this genome):
1. UMP <=> UDP. ATP + UMP <=> ADP + UDP (R00158, EC 2.7.4.22). Catalysed by uridylate kinase: pyrH (J0X03_04460).
2. UDP <=> UTP. ATP + UDP <=> ADP + UTP (R00156, EC 2.7.4.6). Catalysed by nucleoside-diphosphate kinase: ndk.
3. UTP => CTP. ATP + UTP + Ammonia <=> ADP + Orthophosphate + CTP (R00571, EC 6.3.4.2). Catalysed by CTP synthase: pyrG (J0X03_20210). Alternatively: ATP + UTP + L-Glutamine + H2O <=> ADP + Orthophosphate + CTP + L-Glutamate (R00573, EC 6.3.4.2). Catalysed by CTP synthase: pyrG.
4. CTP <=> CDP. ATP + CDP <=> ADP + CTP (R00570, EC 2.7.4.6). Catalysed by nucleoside-diphosphate kinase: ndk.

Adenine ribonucleotide biosynthesis, IMP => ADP,ATP (module M00049, complete in this genome):
1. IMP => N6-(1,2-Dicarboxyethyl)-AMP. GTP + IMP + L-Aspartate <=> GDP + Orthophosphate + N6-(1,2-Dicarboxyethyl)-AMP (R01135, EC 6.3.4.4). Catalysed by adenylosuccinate synthase: J0X03_22100.
2. N6-(1,2-Dicarboxyethyl)-AMP => AMP. N6-(1,2-Dicarboxyethyl)-AMP <=> Fumarate + AMP (R01083, EC 4.3.2.2). Catalysed by adenylosuccinate lyase: purB (J0X03_13760).
3. AMP <=> ADP. ATP + AMP <=> 2 ADP (R00127, EC 2.7.4.3). Catalysed by adenylate kinase: adk (J0X03_18440).
4. ADP <=> ATP. ATP + NDP <=> ADP + Nucleoside triphosphate (R00331, EC 2.7.4.6). Catalysed by nucleoside-diphosphate kinase: ndk.

Adenine ribonucleotide degradation, AMP => Urate (module M00958, partly present):
1. AMP => IMP. Reaction R00181. No gene is listed for this step.
2. IMP => Inosine. IMP + H2O <=> Inosine + Orthophosphate (R01126, EC 3.1.3.5, 3.1.3.-). Catalysed by 5'-nucleotidase: J0X03_17880; 5'/3'-nucleotidase: surE (J0X03_20070); 5'-nucleotidase / UDP-sugar diphosphatase: J0X03_18400; GMP/IMP 5'-nucleotidase: yrfG (J0X03_01235).
3. From the substrate of step 1: AMP => Adenosine. AMP + H2O <=> Adenosine + Orthophosphate (R00183, EC 3.1.3.5). Catalysed by 5'-nucleotidase: J0X03_17880; 5'/3'-nucleotidase: surE; 5'-nucleotidase / UDP-sugar diphosphatase: J0X03_18400.
4. Adenosine => Inosine. Adenosine + H2O <=> Inosine + Ammonia (R01560, EC 3.5.4.4). Catalysed by adenosine deaminase: add (J0X03_00815), add (J0X03_12620); purine-nucleoside/S-methyl-5'-thioadenosine phosphorylase / adenosine deaminase: pgeF (J0X03_19630).
5. Inosine <=> Hypoxanthine. Inosine + Orthophosphate <=> Hypoxanthine + alpha-D-Ribose 1-phosphate (R01863, EC 2.4.2.1). Catalysed by purine-nucleoside phosphorylase: xapA (J0X03_02980); purine-nucleoside phosphorylase: deoD (J0X03_20860); purine-nucleoside/S-methyl-5'-thioadenosine phosphorylase / adenosine deaminase: pgeF; purine/pyrimidine-nucleoside phosphorylase: ppnP (J0X03_18990).
6. Hypoxanthine => Xanthine. Reaction R01768 or R01769. No gene is listed for this step.
7. Xanthine => Urate. Reaction R02103 or R02107. No gene is listed for this step.

Guanine ribonucleotide degradation, GMP => Urate (module M00959, partly present):
1. GMP => Guanosine. GMP + H2O <=> Guanosine + Orthophosphate (R01227, EC 3.1.3.5, 3.1.3.-). Catalysed by 5'-nucleotidase: J0X03_17880; 5'/3'-nucleotidase: surE; 5'-nucleotidase / UDP-sugar diphosphatase: J0X03_18400; GMP/IMP 5'-nucleotidase: yrfG.
2. Guanosine <=> Guanine. Guanosine + Orthophosphate <=> Guanine + alpha-D-Ribose 1-phosphate (R02147, EC 2.4.2.1). Catalysed by purine-nucleoside phosphorylase: xapA; purine-nucleoside phosphorylase: deoD; purine-nucleoside/S-methyl-5'-thioadenosine phosphorylase / adenosine deaminase: pgeF; purine/pyrimidine-nucleoside phosphorylase: ppnP.
3. Guanine => Xanthine. Guanine + H2O <=> Xanthine + Ammonia (R01676, EC 3.5.4.3). Catalysed by guanine deaminase: guaD (J0X03_12410).
4. Xanthine => Urate. Reaction R02103 or R02107. No gene is listed for this step.

Further reactions:
AMP => Adenine. AMP + H2O <=> Adenine + D-Ribose 5-phosphate (R00182, EC 3.2.2.4). Catalysed by AMP nucleosidase: J0X03_08045; pyrimidine/purine-5'-nucleotide nucleosidase: J0X03_04385.
Adenine <=> AMP. AMP + Diphosphate <=> Adenine + 5-Phospho-alpha-D-ribose 1-diphosphate (R00190, EC 2.4.2.7). Catalysed by adenine phosphoribosyltransferase: apt (J0X03_18465).
Hypoxanthine => IMP. IMP + Diphosphate <=> Hypoxanthine + 5-Phospho-alpha-D-ribose 1-diphosphate (R01132, EC 2.4.2.8). Catalysed by hypoxanthine phosphoribosyltransferase: hpt (J0X03_03370).
GMP => IMP. IMP + Ammonia + NADP+ <=> GMP + NADPH + H+ (R01134, EC 1.7.1.7). Catalysed by GMP reductase: J0X03_20310.
dGTP => Deoxyguanosine. dGTP + H2O <=> Deoxyguanosine + Triphosphate (R01856, EC 3.1.5.1). Catalysed by dGTPase: dgt (J0X03_20240).
dGMP => Deoxyguanosine. dGMP + H2O <=> Deoxyguanosine + Orthophosphate (R01968, EC 3.1.3.5, 3.1.3.89). Catalysed by 5'-nucleotidase: J0X03_17880; 5'/3'-nucleotidase: surE; 5'-deoxynucleotidase: yfbR (J0X03_06950); 5'-nucleotidase / UDP-sugar diphosphatase: J0X03_18400.
Deoxyguanosine <=> Guanine. Deoxyguanosine + Orthophosphate <=> Guanine + 2-Deoxy-D-ribose 1-phosphate (R01969, EC 2.4.2.1). Catalysed by purine-nucleoside phosphorylase: xapA; purine-nucleoside phosphorylase: deoD.
Guanine => GMP. GMP + Diphosphate <=> Guanine + 5-Phospho-alpha-D-ribose 1-diphosphate (R01229, EC 2.4.2.22, 2.4.2.8). Catalysed by hypoxanthine phosphoribosyltransferase: hpt; xanthine phosphoribosyltransferase: gpt (J0X03_19320).
dGMP <=> dGDP. ATP + dGMP <=> ADP + dGDP (R02090, EC 2.7.4.8). Catalysed by guanylate kinase: gmk.
CMP => Cytosine. CMP + H2O <=> Cytosine + D-Ribose 5-phosphate (R00510, EC 3.2.2.10). Catalysed by pyrimidine/purine-5'-nucleotide nucleosidase: J0X03_04385.
Cytosine => Uracil. Cytosine + H2O <=> Uracil + Ammonia (R00974, EC 3.5.4.1). Catalysed by cytosine/creatinine deaminase: J0X03_01335.
Uracil => UMP. UMP + Diphosphate <=> Uracil + 5-Phospho-alpha-D-ribose 1-diphosphate (R00966, EC 2.4.2.9). Catalysed by uracil phosphoribosyltransferase: upp (J0X03_05810).
UMP => Uridine. UMP + H2O <=> Uridine + Orthophosphate (R00963, EC 3.1.3.5). Catalysed by 5'-nucleotidase: J0X03_17880; 5'/3'-nucleotidase: surE; 5'-nucleotidase / UDP-sugar diphosphatase: J0X03_18400.
Uridine => UMP. ATP + Uridine <=> ADP + UMP (R00964, EC 2.7.1.48). Catalysed by uridine kinase: udk (J0X03_15970).
UMP => Uracil. UMP + H2O <=> Uracil + D-Ribose 5-phosphate (R12955, EC 3.2.2.10). Catalysed by pyrimidine/purine-5'-nucleotide nucleosidase: J0X03_04385.
Uridine => UMP. GTP + Uridine <=> GDP + UMP (R00968, EC 2.7.1.48). Catalysed by uridine kinase: udk.
Uridine => Uracil. Uridine + H2O <=> Uracil + D-Ribose (R01080, EC 3.2.2.3). Catalysed by pyrimidine-specific ribonucleoside hydrolase: rihA (J0X03_17980); inosine/uridine nucleosidase: J0X03_02285.
Uridine <=> Uracil. Uridine + Orthophosphate <=> Uracil + alpha-D-Ribose 1-phosphate (R01876, EC 2.4.2.2, 2.4.2.3). Catalysed by uridine phosphorylase: udp (J0X03_22830); purine/pyrimidine-nucleoside phosphorylase: ppnP.
CMP => Cytidine. CMP + H2O <=> Cytidine + Orthophosphate (R00511, EC 3.1.3.5). Catalysed by 5'-nucleotidase: J0X03_17880; 5'/3'-nucleotidase: surE; 5'-nucleotidase / UDP-sugar diphosphatase: J0X03_18400.
Cytidine => CMP. ATP + Cytidine <=> ADP + CMP (R00513, EC 2.7.1.48). Catalysed by uridine kinase: udk.
CMP <=> CDP. ATP + CMP <=> ADP + CDP (R00512, EC 2.7.4.25). Catalysed by CMP/dCMP kinase: cmk (J0X03_15245).
Cytidine => CMP. GTP + Cytidine <=> GDP + CMP (R00517, EC 2.7.1.48). Catalysed by uridine kinase: udk.
Cytidine => Uridine. Cytidine + H2O <=> Uridine + Ammonia (R01878, EC 3.5.4.5). Catalysed by cytidine deaminase: cdd (J0X03_16010).
Cytidine => Cytosine. Cytidine + H2O <=> Cytosine + D-Ribose (R02137, EC 3.2.2.8). Catalysed by pyrimidine-specific ribonucleoside hydrolase: rihA.
Cytidine <=> Cytosine. Cytidine + Orthophosphate <=> Cytosine + alpha-D-Ribose 1-phosphate (R02296, EC 2.4.2.2). Catalysed by purine/pyrimidine-nucleoside phosphorylase: ppnP.
dCTP => dCMP. dCTP + H2O <=> dCMP + Diphosphate (R01668, EC 3.6.1.65). Catalysed by (d)CTP diphosphatase: J0X03_10310.
dUMP => dUDP. ATP + dUMP <=> ADP + dUDP (R02098, EC 2.7.4.9). Catalysed by dTMP kinase: J0X03_14385.
dUMP => Deoxyuridine. dUMP + H2O <=> Deoxyuridine + Orthophosphate (R02102, EC 3.1.3.5, 3.1.3.89). Catalysed by 5'-nucleotidase: J0X03_17880; 5'/3'-nucleotidase: surE; 5'-deoxynucleotidase: yfbR; 5'-nucleotidase / UDP-sugar diphosphatase: J0X03_18400.
Deoxyuridine => dUMP. ATP + Deoxyuridine <=> ADP + dUMP (R02099, EC 2.7.1.21). Catalysed by thymidine kinase: J0X03_10375.
dCMP => Deoxycytidine. dCMP + H2O <=> Deoxycytidine + Orthophosphate (R01664, EC 3.1.3.5, 3.1.3.89). Catalysed by 5'-nucleotidase: J0X03_17880; 5'/3'-nucleotidase: surE; 5'-deoxynucleotidase: yfbR; 5'-nucleotidase / UDP-sugar diphosphatase: J0X03_18400.
dCMP <=> dCDP. ATP + dCMP <=> ADP + dCDP (R01665, EC 2.7.4.25). Catalysed by CMP/dCMP kinase: cmk.
Deoxycytidine => Deoxyuridine. Deoxycytidine + H2O <=> Deoxyuridine + Ammonia (R02485, EC 3.5.4.5). Catalysed by cytidine deaminase: cdd.
dCTP => dUTP. dCTP + H2O <=> dUTP + Ammonia (R02325, EC 3.5.4.13). Catalysed by dCTP deaminase: dcd (J0X03_15965).
dTMP => Thymidine. dTMP + H2O <=> Thymidine + Orthophosphate (R01569, EC 3.1.3.5, 3.1.3.89). Catalysed by 5'-nucleotidase: J0X03_17880; 5'/3'-nucleotidase: surE; 5'-deoxynucleotidase: yfbR; 5'-nucleotidase / UDP-sugar diphosphatase: J0X03_18400.
Thymidine => dTMP. ATP + Thymidine <=> ADP + dTMP (R01567, EC 2.7.1.21). Catalysed by thymidine kinase: J0X03_10375.
dTMP => Thymine. dTMP + H2O <=> Thymine + 2-Deoxy-D-ribose 1-phosphate (R12956, EC 3.2.2.10). Catalysed by pyrimidine/purine-5'-nucleotide nucleosidase: J0X03_04385.
Thymidine <=> Thymine. Thymidine + Orthophosphate <=> Thymine + 2-Deoxy-D-ribose 1-phosphate (R01570, EC 2.4.2.2, 2.4.2.4). Catalysed by thymidine phosphorylase: deoA (J0X03_20870); purine/pyrimidine-nucleoside phosphorylase: ppnP.
dTTP => dTMP. dTTP + H2O <=> dTMP + Diphosphate (R11323, EC 3.6.1.9, 3.6.1.-). Catalysed by nucleoside triphosphate diphosphatase: mazG (J0X03_20215); nucleoside triphosphate pyrophosphatase: maf (J0X03_02250).
Inosine <=> IMP. ATP + Inosine <=> ADP + IMP (R01131, EC 2.7.1.73). Catalysed by inosine kinase: J0X03_18415.
Inosine => Hypoxanthine. Inosine + H2O <=> Hypoxanthine + D-Ribose (R01770, EC 3.2.2.2). Catalysed by inosine/uridine nucleosidase: J0X03_02285.
Adenosine <=> Adenine. Adenosine + Orthophosphate <=> Adenine + alpha-D-Ribose 1-phosphate (R01561, EC 2.4.2.1). Catalysed by purine-nucleoside phosphorylase: xapA; purine-nucleoside phosphorylase: deoD; purine-nucleoside/S-methyl-5'-thioadenosine phosphorylase / adenosine deaminase: pgeF; purine/pyrimidine-nucleoside phosphorylase: ppnP.
Xanthine => Xanthosine 5'-phosphate. Xanthosine 5'-phosphate + Diphosphate <=> Xanthine + 5-Phospho-alpha-D-ribose 1-diphosphate (R02142, EC 2.4.2.22, 2.4.2.8). Catalysed by hypoxanthine phosphoribosyltransferase: hpt; xanthine phosphoribosyltransferase: gpt.
Xanthosine 5'-phosphate => Xanthosine. Xanthosine 5'-phosphate + H2O <=> Xanthosine + Orthophosphate (R02719, EC 3.1.3.5). Catalysed by 5'-nucleotidase: J0X03_17880; 5'/3'-nucleotidase: surE; 5'-nucleotidase / UDP-sugar diphosphatase: J0X03_18400.
Xanthosine <=> Xanthine. Xanthosine + Orthophosphate <=> Xanthine + alpha-D-Ribose 1-phosphate (R02297, EC 2.4.2.1). Catalysed by purine-nucleoside phosphorylase: xapA; purine-nucleoside phosphorylase: deoD; purine/pyrimidine-nucleoside phosphorylase: ppnP.
ATP => AMP. ATP + H2O <=> AMP + Diphosphate (R00087, EC 3.6.1.9). Catalysed by nucleoside triphosphate diphosphatase: mazG.
ATP => dATP. ATP + Formate <=> dATP + CO2 + H2O (R11634, EC 1.1.98.6). Catalysed by ribonucleoside-triphosphate reductase (formate): nrdD (J0X03_21600).
GTP => GMP. GTP + H2O <=> GMP + Diphosphate (R00426, EC 3.6.1.9). Catalysed by nucleoside triphosphate diphosphatase: mazG.
GTP => dGTP. GTP + Formate <=> dGTP + CO2 + H2O (R11633, EC 1.1.98.6). Catalysed by ribonucleoside-triphosphate reductase (formate): nrdD.
UTP => UMP. UTP + H2O <=> UMP + Diphosphate (R00662, EC 3.6.1.9, 3.6.1.-). Catalysed by nucleoside triphosphate diphosphatase: mazG; nucleoside triphosphate pyrophosphatase: maf; UTP pyrophosphatase: J0X03_02725.
UTP => dUTP. UTP + Formate <=> dUTP + CO2 + H2O (R11635, EC 1.1.98.6). Catalysed by ribonucleoside-triphosphate reductase (formate): nrdD.
CTP => CMP. CTP + H2O <=> CMP + Diphosphate (R00515, EC 3.6.1.65, 3.6.1.9, 3.6.1.-). Catalysed by nucleoside triphosphate diphosphatase: mazG; nucleoside triphosphate pyrophosphatase: maf; (d)CTP diphosphatase: J0X03_10310.
CTP => dCTP. CTP + Formate <=> dCTP + CO2 + H2O (R11636, EC 1.1.98.6). Catalysed by ribonucleoside-triphosphate reductase (formate): nrdD.
Guanosine <=> GMP. ATP + Guanosine <=> ADP + GMP (R01228, EC 2.7.1.73). Catalysed by inosine kinase: J0X03_18415.
XTP => Xanthosine 5'-phosphate. XTP + H2O <=> Xanthosine 5'-phosphate + Diphosphate (R02720, EC 3.6.1.66). Catalysed by XTP/dITP diphosphohydrolase: J0X03_03220.
dIDP <=> dITP. ATP + dIDP <=> ADP + dITP (R03530, EC 2.7.4.6). Catalysed by nucleoside-diphosphate kinase: ndk.
dITP => 2'-Deoxyinosine 5'-phosphate. dITP + H2O <=> 2'-Deoxyinosine 5'-phosphate + Diphosphate (R03531, EC 3.6.1.66). Catalysed by XTP/dITP diphosphohydrolase: J0X03_03220.
2'-Deoxyinosine 5'-phosphate => Deoxyinosine. 2'-Deoxyinosine 5'-phosphate + H2O <=> Deoxyinosine + Orthophosphate (R12958, EC 3.1.3.5, 3.1.3.89). Catalysed by 5'-nucleotidase: J0X03_17880; 5'/3'-nucleotidase: surE; 5'-deoxynucleotidase: yfbR; 5'-nucleotidase / UDP-sugar diphosphatase: J0X03_18400.
Deoxyinosine <=> Hypoxanthine. Deoxyinosine + Orthophosphate <=> Hypoxanthine + 2-Deoxy-D-ribose 1-phosphate (R02748, EC 2.4.2.1). Catalysed by purine-nucleoside phosphorylase: xapA; purine-nucleoside phosphorylase: deoD.
XTP => XDP. XTP + H2O <=> XDP + Orthophosphate (R12589, EC 3.6.1.73). Catalysed by inosine/xanthosine triphosphatase: yjjX (J0X03_20785).
ITP => IDP. ITP + H2O <=> IDP + Orthophosphate (R00719, EC 3.6.1.73). Catalysed by inosine/xanthosine triphosphatase: yjjX.
IDP <=> ITP. ATP + IDP <=> ADP + ITP (R00722, EC 2.7.4.6). Catalysed by nucleoside-diphosphate kinase: ndk.
dAMP <=> dADP. ATP + dAMP <=> ADP + dADP (R01547, EC 2.7.4.3). Catalysed by adenylate kinase: adk.
dAMP => Deoxyadenosine. dAMP + H2O <=> Deoxyadenosine + Orthophosphate (R02088, EC 3.1.3.5, 3.1.3.89). Catalysed by 5'-nucleotidase: J0X03_17880; 5'/3'-nucleotidase: surE; 5'-deoxynucleotidase: yfbR; 5'-nucleotidase / UDP-sugar diphosphatase: J0X03_18400.
Deoxyadenosine => Deoxyinosine. Deoxyadenosine + H2O <=> Deoxyinosine + Ammonia (R02556, EC 3.5.4.4). Catalysed by adenosine deaminase: add.
Deoxyadenosine <=> Adenine. Deoxyadenosine + Orthophosphate <=> Adenine + 2-Deoxy-D-ribose 1-phosphate (R02557, EC 2.4.2.1). Catalysed by purine-nucleoside phosphorylase: xapA; purine-nucleoside phosphorylase: deoD.

Modules complete in this genome:
Adenine ribonucleotide biosynthesis, IMP => ADP,ATP (M00049)
Guanine ribonucleotide biosynthesis, IMP => GDP,GTP (M00050)
Pyrimidine ribonucleotide biosynthesis, UMP => UDP/UTP,CDP/CTP (M00052)
Deoxyribonucleotide biosynthesis, ADP/GDP/CDP/UDP => dATP/dGTP/dCTP/dUTP (M00053)
Pyrimidine deoxyribonucleotide biosynthesis, UDP => dTTP (M00938)
